Cardiolipin Biosynthesis CL(12:0/15:0/16:0/29:0) (SMP0006070, PW006868)

Organism: Saccharomyces cerevisiae
Category: Metabolic

Summary:
The biosynthesis of cardiolipin (CL) begins in the endoplasmic reticulum. Glycerone phosphate interacts with an NADPH resulting in the release of NADP and glycerol 3-phosphate. Glycerol 3-phosphate reacts with glycerol-3-phosphate O-acyltransferase resulting in the release of 1-acyl-sn-glycerol 3-phosphate (lysophosphatidic acid or LysoPA). The resulting compound reacts with an acyl-CoA via lysophosphatidate acyltransferase, resulting in the release of a phosphatidic acid (PA or 1,2-diacyl-sn-glycerol 3-phosphate). Phosphatidic acid is transported to the mitochondrial outer membrane. Once in, it gets transported into the mitochondrial inner membrane. The phosphatidic acid reacts with cytidine triphosphate through a phosphatidate cytidyltransferase resulting in the release of a CDP-diacylglycerol (CDP-DG). The resulting compound reacts with a glycerol 3-phosphate through a CDP-diacylglycerol-glycerol-3-phosphate 3-phosphatidyltransferase resulting in the release of cytidine monophosphate and phosphatidylglycerophosphate (PGP). PGP reacts with phosphatidylglycerophosphatase GEP4 resulting in the release of phosphatidylglycerol (PG). PG reacts with a CDP-DG through a cardiolipin synthase resulting in the release of CL and cytidine monophosphate. Cardiolipin remodelling begins with the removal of an acyl chain to form 1-monolysocardiolipin (1-MLCL) via the lipase Cld1p. This is followed by the enzyme Taz1p transferring an acyl chain from a phospholipid (e.g. phosphatidylcholine) to reform cardiolipin.

Proteins:
Glycerol-3-phosphate O-acyltransferase 2 (GPT2, P36148); Glycerol-3-phosphate O-acyltransferase 1 (SCT1, P32784); acyl-CoA:lyso-phospholipid acyltransferase (ALE1, Q08548); Probable 1-acyl-sn-glycerol-3-phosphate acyltransferase (SLC1, P33333); Lipase 4 (TGL4, P36165); Lysophosphatidic acid:oleoyl-CoA acyltransferase 1 (LOA1, Q06508); Lipase 5 (TGL5, Q12043); CDP-diacylglycerol--glycerol-3-phosphate 3-phosphatidyltransferase (PGS1, P25578); Phosphatidate cytidylyltransferase, mitochondrial (TAM41, P53230); Phosphatidylglycerophosphatase GEP4, mitochondrial (GEP4, P38812); Protein UPS1, mitochondrial (UPS1, Q05776); Mitochondrial distribution and morphology protein 34 (MDM34, P53083); Phosphatidate cytidylyltransferase (CDS1, P38221); Mitochondrial distribution and morphology protein 35 (MDM35, O60200); Maintenance of mitochondrial morphology protein 1 (MMM1, P41800); Mitochondrial distribution and morphology protein 10 (MDM10, P18409); Mitochondrial distribution and morphology protein 12 (MDM12, Q92328); Cardiolipin synthase (CMP-forming) (CRD1, Q07560); lipase Cldp1 (CENPK1137D_3078, N1P9W4); transacylase Taz1p (CENPK1137D_1833, N1NWI7)

Metabolites:
(2E)-Hexadecenoyl-CoA; 1-MLCL(0:0/12:0/15:0/16:0); 1-palmitoylglycerol 3-phosphate; 2-MLCL(12:0/15:0/16:0/0:0); CDP-DG(12:0/15:0); CDP-DG(16:0/29:0); CL(12:0/15:0/16:0/29:0); Coenzyme A; Cytidine monophosphate; Cytidine triphosphate; Glycerol 3-phosphate; Glycerone phosphate; Hydrogen Ion; NADP; NADPH; PA(12:0/15:0); PG(16:0/16:0); PGP(16:0/16:0); Palmityl-CoA; Phosphate; Pyrophosphate; Water

Reactions and transport:
1. Hydrogen Ion + Glycerone phosphate + NADPH => NADP + Glycerol 3-phosphate
2. (2E)-Hexadecenoyl-CoA + Glycerol 3-phosphate => Coenzyme A + 1-palmitoylglycerol 3-phosphate; catalyst: Glycerol-3-phosphate O-acyltransferase (GPT2, SCT1)
3. Palmityl-CoA + 1-palmitoylglycerol 3-phosphate => Coenzyme A + PA(12:0/15:0); catalyst: oleoyl-CoA: lysophosphatidate acyltransferase (LOA1, ALE1, TGL4, SLC1, TGL5)
4. Transport: PA(12:0/15:0) [Mitochondrial Outer Membrane] => PA(12:0/15:0) [Inner Membrane]; transporter: Ups1/Mdm35p heterodimer (UPS1, MDM35)
5. Transport: PA(12:0/15:0) [Endoplasmic Reticulum] => PA(12:0/15:0) [Mitochondrial Outer Membrane]; transporter: ERMES COMPLEX (MMM1, MDM12, MDM10, MDM34)
6. Cytidine triphosphate + Hydrogen Ion + PA(12:0/15:0) => CDP-DG(12:0/15:0) + Pyrophosphate; catalyst: Phosphatidate cytidylyltransferase (CDS1, TAM41); EC 2.7.7.41
7. CDP-DG(12:0/15:0) + Glycerol 3-phosphate => Cytidine monophosphate + PGP(16:0/16:0) + Hydrogen Ion; catalyst: CDP-diacylglycerol--glycerol-3-phosphate 3-phosphatidyltransferase (PGS1); EC 2.7.8.5
8. Water + PGP(16:0/16:0) => PG(16:0/16:0) + Phosphate; catalyst: Phosphatidylglycerophosphatase GEP4, mitochondrial (GEP4); EC 3.1.3.27
9. PG(16:0/16:0) + CDP-DG(16:0/29:0) => Cytidine monophosphate + Hydrogen Ion + CL(12:0/15:0/16:0/29:0); catalyst: Cardiolipin synthase (CMP-forming) (CRD1); EC 2.7.8.41
10. CL(12:0/15:0/16:0/29:0) => CL(12:0/15:0/16:0/29:0) (the change is not specified)
11. CL(12:0/15:0/16:0/29:0) => 1-MLCL(0:0/12:0/15:0/16:0); catalyst: lipase Cldp1 (CENPK1137D_3078)
12. 1-MLCL(0:0/12:0/15:0/16:0) => 2-MLCL(12:0/15:0/16:0/0:0)
13. 2-MLCL(12:0/15:0/16:0/0:0) => 2-MLCL(12:0/15:0/16:0/0:0) (the change is not specified)
14. 2-MLCL(12:0/15:0/16:0/0:0) => CL(12:0/15:0/16:0/29:0); catalyst: transacylase Taz1p (CENPK1137D_1833)